Gluconeogenesis in an organism or community that the file does not name
Subsystem of Genome-scale metabolic model of Lipomyces starkeyi (LabFisUFV/lista-GEM), a genome-scale metabolic model of an organism or community that the file does not name. It holds 62 reactions and 53 genes.

1. 3-methyl-2-oxobutanoate decarboxylase (r_0062), EC 4.1.1.-, 4.1.1.1, 4.1.1.43, 4.1.1.74
   3-methyl-2-oxobutanoate + H+ → CO2 + isobutyraldehyde  (cytoplasm)
   Genes: ODQ73413.1
   Note: Included by getModelFromHomology

2. aldehyde dehydrogenase (isobutyl alcohol, NAD) (r_0182), EC 1.1.1.-, 1.1.1.1, 1.1.1.284
   H+ + isobutyraldehyde + NADH → isobutanol + NAD  (cytoplasm)
   Genes: ODQ68773.1 or ODQ69736.1 or ODQ69736.1 or ODQ73546.1
   Note: Included by getModelFromHomology

3. aldehyde dehydrogenase (isobutyl alcohol, NADP) (r_0184), EC 1.1.1.2
   H+ + isobutyraldehyde + NADPH → isobutanol + NADP(+)  (cytoplasm)
   Genes: ODQ69668.1 or ODQ70217.1 or ODQ70557.1 or ODQ71050.1 or ODQ71243.1 or ODQ72826.1 or ODQ69668.1 or ODQ70217.1 or ODQ70557.1 or ODQ71050.1 or ODQ71243.1 or ODQ72826.1 or ODQ70217.1 or ODQ70557.1 or ODQ71050.1 or ODQ71243.1 or ODQ72826.1 or ODQ69668.1 or ODQ70217.1 or ODQ70557.1 or ODQ71050.1 or ODQ72826.1
   Note: Included by getModelFromHomology

4. aldehyde dehydrogenase (acetaldehyde, NADP) (r_0173), EC 1.2.1.4
   acetaldehyde + H2O + NADP(+) → acetate + 2 H+ + NADPH  (cytoplasm)
   Genes: ODQ69510.1 or ODQ70419.1 or ODQ72007.1 or ODQ73381.1 or ODQ75322.1 or ODQ69191.1 or ODQ69510.1 or ODQ70419.1 or ODQ72007.1 or ODQ73381.1 or ODQ75322.1 or ODQ69191.1 or ODQ69510.1 or ODQ70419.1 or ODQ72007.1 or ODQ73381.1 or ODQ75322.1
   Note: Included by getModelFromHomology

5. acetyl-CoA synthetase (r_0112), EC 6.2.1.1
   acetate + ATP + CoA → acetyl-CoA + AMP + diphosphate  (cytoplasm)
   Genes: ODQ74542.1
   Note: Included by getModelFromHomology

6. aldehyde dehydrogenase (indole-3-acetaldehyde, NADP) (r_0177), EC 1.2.1.4
   H2O + indol-3-ylacetaldehyde + NADP(+) → 2 H+ + indole-3-acetate + NADPH  (cytoplasm)
   Genes: ODQ69510.1 or ODQ70419.1 or ODQ72007.1 or ODQ73381.1 or ODQ75322.1 or ODQ69191.1 or ODQ69510.1 or ODQ70419.1 or ODQ72007.1 or ODQ73381.1 or ODQ75322.1 or ODQ69191.1 or ODQ69510.1 or ODQ70419.1 or ODQ72007.1 or ODQ73381.1 or ODQ75322.1
   Note: Included by getModelFromHomology

7. 3-methyl-2-oxopentanoate decarboxylase (r_0064), EC 4.1.1.-, 4.1.1.1, 4.1.1.43, 4.1.1.74
   (S)-3-methyl-2-oxopentanoate + H+ → 2-methylbutanal + CO2  (cytoplasm)
   Genes: ODQ73413.1
   Note: Included by getModelFromHomology

8. aldehyde dehydrogenase (2-methylbutanol, NAD) (r_0166), EC 1.1.1.-, 1.1.1.1, 1.1.1.284
   2-methylbutanal + H+ + NADH → 2-methylbutanol + NAD  (cytoplasm)
   Genes: ODQ68773.1 or ODQ69736.1 or ODQ69736.1 or ODQ73546.1
   Note: Included by getModelFromHomology

9. aldehyde dehydrogenase (2-methylbutanol, NADP) (r_0168), EC 1.1.1.-, 1.1.1.2
   2-methylbutanal + H+ + NADPH → 2-methylbutanol + NADP(+)  (cytoplasm)
   Genes: ODQ69053.1 or ODQ70211.1 or ODQ70901.1 or ODQ71493.1 or ODQ71580.1 or ODQ73518.1 or ODQ74579.1 or ODQ75295.1 or ODQ76080.1 or ODQ69668.1 or ODQ70217.1 or ODQ70557.1 or ODQ71050.1 or ODQ71243.1 or ODQ72826.1 or ODQ69668.1 or ODQ70217.1 or ODQ70557.1 or ODQ71050.1 or ODQ71243.1 or ODQ72826.1 or ODQ68886.1 or ODQ70211.1 or ODQ70901.1 or ODQ71493.1 or ODQ73518.1 or ODQ75295.1 or ODQ76080.1 or ODQ69053.1 or ODQ70211.1 or ODQ70901.1 or ODQ71493.1 or ODQ71580.1 or ODQ73518.1 or ODQ74579.1 or ODQ75295.1 or ODQ76080.1 or ODQ70217.1 or ODQ70557.1 or ODQ71050.1 or ODQ71243.1 or ODQ72826.1 or ODQ69668.1 or ODQ70217.1 or ODQ70557.1 or ODQ71050.1 or ODQ72826.1
   Note: Included by getModelFromHomology

10. 4-methyl-2-oxopentanoate decarboxylase (r_0072), EC 4.1.1.-
   4-methyl-2-oxopentanoate + H+ → 3-methylbutanal + CO2  (cytoplasm)
   Genes: ODQ73413.1
   Note: Included by getModelFromHomology

11. aldehyde dehydrogenase (isoamyl alcohol, NAD) (r_0179), EC 1.1.1.-, 1.1.1.1, 1.1.1.284
   3-methylbutanal + H+ + NADH → isoamylol + NAD  (cytoplasm)
   Genes: ODQ68773.1 or ODQ69736.1 or ODQ69736.1 or ODQ73546.1
   Note: Included by getModelFromHomology

12. aldehyde dehydrogenase (isoamyl alcohol, NADP) (r_0181), EC 1.1.1.2
   3-methylbutanal + H+ + NADPH → isoamylol + NADP(+)  (cytoplasm)
   Genes: ODQ69668.1 or ODQ70217.1 or ODQ70557.1 or ODQ71050.1 or ODQ71243.1 or ODQ72826.1 or ODQ69668.1 or ODQ70217.1 or ODQ70557.1 or ODQ71050.1 or ODQ71243.1 or ODQ72826.1 or ODQ70217.1 or ODQ70557.1 or ODQ71050.1 or ODQ71243.1 or ODQ72826.1 or ODQ69668.1 or ODQ70217.1 or ODQ70557.1 or ODQ71050.1 or ODQ72826.1
   Note: Included by getModelFromHomology

13. acetyl-CoA synthetase nuclear (r_0114), EC 6.2.1.1
   acetate + ATP + CoA → acetyl-CoA + AMP + diphosphate  (nucleus)
   Genes: ODQ74542.1
   Note: Included by getModelFromHomology

14. mitochondrial alcohol dehydrogenase (r_0165), EC 1.1.1.1
   acetaldehyde + H+ + NADH → ethanol + NAD  (mitochondrion)
   Genes: ODQ68773.1 or ODQ69736.1 or ODQ69736.1
   Note: Included by getModelFromHomology

15. aldehyde dehydrogenase (2-methylbutanol, NAD) (r_0167), EC 1.1.1.1
   2-methylbutanal + H+ + NADH → 2-methylbutanol + NAD  (mitochondrion)
   Genes: ODQ68773.1 or ODQ69736.1 or ODQ69736.1
   Note: Included by getModelFromHomology

16. aldehyde dehydrogenase (2-phenylethanol, NAD) (r_0169), EC 1.1.1.-, 1.1.1.1, 1.1.1.284
   H+ + NADH + phenylacetaldehyde → 2-phenylethanol + NAD  (cytoplasm)
   Genes: ODQ68773.1 or ODQ69736.1 or ODQ69736.1 or ODQ73546.1
   Note: Included by getModelFromHomology

17. aldehyde dehydrogenase (2-phenylethanol, NAD) (r_0170), EC 1.1.1.1
   H+ + NADH + phenylacetaldehyde → 2-phenylethanol + NAD  (mitochondrion)
   Genes: ODQ68773.1 or ODQ69736.1 or ODQ69736.1
   Note: Included by getModelFromHomology

18. aldehyde dehydrogenase (2-phenylethanol, NADP) (r_0171), EC 1.1.1.2
   H+ + NADPH + phenylacetaldehyde → 2-phenylethanol + NADP(+)  (cytoplasm)
   Genes: ODQ69668.1 or ODQ70217.1 or ODQ70557.1 or ODQ71050.1 or ODQ71243.1 or ODQ72826.1 or ODQ69668.1 or ODQ70217.1 or ODQ70557.1 or ODQ71050.1 or ODQ71243.1 or ODQ72826.1 or ODQ70217.1 or ODQ70557.1 or ODQ71050.1 or ODQ71243.1 or ODQ72826.1 or ODQ69668.1 or ODQ70217.1 or ODQ70557.1 or ODQ71050.1 or ODQ72826.1
   Note: Included by getModelFromHomology

19. aldehyde dehydrogenase (3-aminopropanal, NAD) (r_0172), EC 1.2.1.3
   3-aminopropanal + H2O + NAD → beta-alanine + 2 H+ + NADH  (cytoplasm)
   Genes: ODQ69510.1 or ODQ70419.1 or ODQ72007.1 or ODQ73381.1 or ODQ75322.1 or ODQ69191.1 or ODQ69510.1 or ODQ70419.1 or ODQ72007.1 or ODQ73381.1 or ODQ75322.1 or ODQ70788.1 or ODQ69191.1 or ODQ69510.1 or ODQ70419.1 or ODQ72007.1 or ODQ73381.1 or ODQ75322.1
   Note: Included by getModelFromHomology

20. aldehyde dehydrogenase (acetylaldehyde, NAD) (r_0174), EC 1.2.1.5
   acetaldehyde + H2O + NAD → acetate + 2 H+ + NADH  (mitochondrion)
   Genes: ODQ69191.1 or ODQ69510.1 or ODQ70419.1 or ODQ71777.1 or ODQ72007.1 or ODQ73381.1 or ODQ75322.1 or ODQ69510.1 or ODQ70419.1 or ODQ72007.1 or ODQ73381.1 or ODQ75322.1 or ODQ69191.1 or ODQ69510.1 or ODQ70419.1 or ODQ72007.1 or ODQ73381.1 or ODQ75322.1 or ODQ69191.1 or ODQ69510.1 or ODQ70419.1 or ODQ72007.1 or ODQ73381.1 or ODQ75322.1
   Note: Included by getModelFromHomology

21. acetyl-CoA synthetase (r_0113), EC 6.2.1.1
   acetate + ATP + CoA → acetyl-CoA + AMP + diphosphate  (mitochondrion)
   Genes: ODQ74542.1
   Note: Included by getModelFromHomology

22. aldehyde dehydrogenase (acetylaldehyde, NADP) (r_0175), EC 1.2.1.5
   acetaldehyde + H2O + NADP(+) → acetate + 2 H+ + NADPH  (mitochondrion)
   Genes: ODQ69191.1 or ODQ69510.1 or ODQ70419.1 or ODQ71777.1 or ODQ72007.1 or ODQ73381.1 or ODQ75322.1 or ODQ69510.1 or ODQ70419.1 or ODQ72007.1 or ODQ73381.1 or ODQ75322.1 or ODQ69191.1 or ODQ69510.1 or ODQ70419.1 or ODQ72007.1 or ODQ73381.1 or ODQ75322.1 or ODQ69191.1 or ODQ69510.1 or ODQ70419.1 or ODQ72007.1 or ODQ73381.1 or ODQ75322.1
   Note: Included by getModelFromHomology

23. aldehyde dehydrogenase (indole-3-acetaldehyde, NAD) (r_0176), EC 1.2.1.5
   H2O + indol-3-ylacetaldehyde + NAD → 2 H+ + indole-3-acetate + NADH  (mitochondrion)
   Genes: ODQ69191.1 or ODQ69510.1 or ODQ70419.1 or ODQ71777.1 or ODQ72007.1 or ODQ73381.1 or ODQ75322.1 or ODQ69510.1 or ODQ70419.1 or ODQ72007.1 or ODQ73381.1 or ODQ75322.1 or ODQ69191.1 or ODQ69510.1 or ODQ70419.1 or ODQ72007.1 or ODQ73381.1 or ODQ75322.1 or ODQ69191.1 or ODQ69510.1 or ODQ70419.1 or ODQ72007.1 or ODQ73381.1 or ODQ75322.1
   Note: Included by getModelFromHomology

24. aldehyde dehydrogenase (indole-3-acetaldehyde, NADP) (r_0178), EC 1.2.1.5
   H2O + indol-3-ylacetaldehyde + NADP(+) → 2 H+ + indole-3-acetate + NADPH  (mitochondrion)
   Genes: ODQ69191.1 or ODQ69510.1 or ODQ70419.1 or ODQ71777.1 or ODQ72007.1 or ODQ73381.1 or ODQ75322.1 or ODQ69510.1 or ODQ70419.1 or ODQ72007.1 or ODQ73381.1 or ODQ75322.1 or ODQ69191.1 or ODQ69510.1 or ODQ70419.1 or ODQ72007.1 or ODQ73381.1 or ODQ75322.1 or ODQ69191.1 or ODQ69510.1 or ODQ70419.1 or ODQ72007.1 or ODQ73381.1 or ODQ75322.1
   Note: Included by getModelFromHomology

25. aldehyde dehydrogenase (isoamyl alcohol, NAD) (r_0180), EC 1.1.1.1
   3-methylbutanal + H+ + NADH → isoamylol + NAD  (mitochondrion)
   Genes: ODQ68773.1 or ODQ69736.1 or ODQ69736.1
   Note: Included by getModelFromHomology

26. aldehyde dehydrogenase (isobutyl alcohol, NAD) (r_0183), EC 1.1.1.1
   H+ + isobutyraldehyde + NADH → isobutanol + NAD  (mitochondrion)
   Genes: ODQ68773.1 or ODQ69736.1 or ODQ69736.1
   Note: Included by getModelFromHomology

27. aldehyde dehydrogenase (phenylacetaldehyde, NAD) (r_0185), EC 1.2.1.3
   H2O + NAD + phenylacetaldehyde → 2 H+ + NADH + phenylacetic acid  (cytoplasm)
   Genes: ODQ69510.1 or ODQ70419.1 or ODQ72007.1 or ODQ73381.1 or ODQ75322.1 or ODQ69191.1 or ODQ69510.1 or ODQ70419.1 or ODQ72007.1 or ODQ73381.1 or ODQ75322.1 or ODQ69191.1 or ODQ69510.1 or ODQ70419.1 or ODQ72007.1 or ODQ73381.1 or ODQ75322.1
   Note: Included by getModelFromHomology

28. aldehyde dehydrogenase (tryptophol, NAD) (r_0187), EC 1.1.1.1
   H+ + indol-3-ylacetaldehyde + NADH → NAD + tryptophol  (mitochondrion)
   Genes: ODQ68773.1 or ODQ69736.1 or ODQ69736.1
   Note: Included by getModelFromHomology

29. Aminobutyraldehyde dehydrogenase (r_0201), EC 1.2.1.5
   4-aminobutanal + H2O + NAD → gamma-aminobutyrate + 2 H+ + NADH  (mitochondrion)
   Genes: ODQ69191.1 or ODQ69510.1 or ODQ70419.1 or ODQ71777.1 or ODQ72007.1 or ODQ73381.1 or ODQ75322.1 or ODQ69510.1 or ODQ70419.1 or ODQ72007.1 or ODQ73381.1 or ODQ75322.1 or ODQ69191.1 or ODQ69510.1 or ODQ70419.1 or ODQ72007.1 or ODQ73381.1 or ODQ75322.1 or ODQ69191.1 or ODQ69510.1 or ODQ70419.1 or ODQ72007.1 or ODQ73381.1 or ODQ75322.1
   Note: Included by getModelFromHomology

30. D-fructose 1-phosphate D-glyceraldehyde-3-phosphate-lyase (r_0322), EC 4.1.2.13
   D-fructose 1-phosphate ⇌ D-glyceraldehyde + dihydroxyacetone phosphate  (cytoplasm)
   Genes: ODQ72705.1
   Note: Included by getModelFromHomology

31. fructose-bisphosphate aldolase (r_0450), EC 4.1.2.13
   D-fructose 1,6-bisphosphate ⇌ dihydroxyacetone phosphate + glyceraldehyde 3-phosphate  (cytoplasm)
   Genes: ODQ72705.1
   Note: Included by getModelFromHomology

32. sedoheptulose 1,7-bisphosphate D-glyceraldehyde-3-phosphate-lyase (r_0990), EC 4.1.2.13
   sedoheptulose 1,7-bisphosphate ⇌ D-erythrose 4-phosphate + dihydroxyacetone phosphate  (cytoplasm)
   Genes: ODQ72705.1
   Note: Included by getModelFromHomology

33. triose-phosphate isomerase (r_1054), EC 5.3.1.1
   dihydroxyacetone phosphate ⇌ glyceraldehyde 3-phosphate  (cytoplasm)
   Genes: ODQ69158.1 or ODQ69323.1
   Note: Included by getModelFromHomology

34. glyceraldehyde-3-phosphate dehydrogenase (r_0486), EC 1.2.1.12
   glyceraldehyde 3-phosphate + NAD + phosphate ⇌ 1,3-bisphospho-D-glycerate + H+ + NADH  (cytoplasm)
   Genes: ODQ75822.1 or ODQ75822.1
   Note: Included by getModelFromHomology

35. phosphoglycerate kinase (r_0892), EC 2.7.2.3
   1,3-bisphospho-D-glycerate + ADP ⇌ 3-phosphonato-D-glycerate(3-) + ATP  (cytoplasm)
   Genes: ODQ69690.1
   Note: Included by getModelFromHomology

36. enolase (r_0366), EC 4.2.1.11
   2-phospho-D-glyceric acid ⇌ H2O + phosphoenolpyruvate  (cytoplasm)
   Genes: ODQ74427.1
   Note: Included by getModelFromHomology

37. pyruvate kinase (r_0962), EC 2.7.1.40
   ADP + H+ + phosphoenolpyruvate → ATP + pyruvate  (cytoplasm)
   Genes: ODQ76269.1
   Note: Included by getModelFromHomology

38. pyruvate decarboxylase (r_0959), EC 4.1.1.-, 4.1.1.1, 4.1.1.43, 4.1.1.74
   H+ + pyruvate → acetaldehyde + CO2  (cytoplasm)
   Genes: ODQ73413.1
   Note: Included by getModelFromHomology

39. acetaldehyde condensation (r_0095), EC 4.1.1.-, 4.1.1.1, 4.1.1.43, 4.1.1.74
   2 acetaldehyde → (R)-acetoin  (cytoplasm)
   Genes: ODQ73413.1
   Note: Included by getModelFromHomology

40. pyruvate decarboxylase (acetoin-forming) (r_0960), EC 4.1.1.-, 4.1.1.1, 4.1.1.43, 4.1.1.74
   acetaldehyde + H+ + pyruvate → (R)-acetoin + CO2  (cytoplasm)
   Genes: ODQ73413.1
   Note: Included by getModelFromHomology

41. alcohol dehydrogenase, (acetaldehyde to ethanol) (r_2115), EC 1.1.1.1
   acetaldehyde + H+ + NADH → ethanol + NAD  (cytoplasm)
   Genes: ODQ68773.1 or ODQ69736.1 or ODQ69736.1
   Note: Included by getModelFromHomology

42. alcohol dehydrogenase (ethanol to acetaldehyde) (r_0163), EC 1.1.1.1
   ethanol + NAD → acetaldehyde + H+ + NADH  (cytoplasm)
   Genes: ODQ68773.1 or ODQ69736.1
   Note: Included by getModelFromHomology

43. acetaldehyde dehydrogenase (r_2116), EC 1.2.1.3
   acetaldehyde + H2O + NAD → acetate + H+ + NADH  (cytoplasm)
   Genes: ODQ69191.1 or ODQ69510.1 or ODQ70419.1 or ODQ71777.1 or ODQ72007.1 or ODQ73381.1 or ODQ75322.1 or ODQ69510.1 or ODQ70419.1 or ODQ72007.1 or ODQ73381.1 or ODQ75322.1 or ODQ69191.1 or ODQ69510.1 or ODQ70419.1 or ODQ72007.1 or ODQ73381.1 or ODQ75322.1 or ODQ70788.1 or ODQ69191.1 or ODQ69510.1 or ODQ70419.1 or ODQ72007.1 or ODQ73381.1 or ODQ75322.1
   Note: Included by getModelFromHomology

44. formaldehyde dehydrogenase (r_0443), EC 1.1.1.-, 1.1.1.1, 1.1.1.284
   formaldehyde + glutathione + NAD → H+ + NADH + S-formylglutathione  (cytoplasm)
   Genes: ODQ73546.1
   Note: Included by getModelFromHomology

45. hexokinase (D-fructose:ATP) (r_0533), EC 2.7.1.1
   ATP + D-fructose → ADP + D-fructose 6-phosphate + H+  (cytoplasm)
   Genes: ODQ72957.1 or ODQ76220.1 or ODQ72957.1 or ODQ76220.1
   Note: Included by getModelFromHomology

46. glucose-6-phosphate isomerase (r_0467), EC 5.3.1.9
   D-glucose 6-phosphate ⇌ D-fructose 6-phosphate  (cytoplasm)
   Genes: ODQ75626.1
   Note: Included by getModelFromHomology

47. phosphofructokinase (r_0886), EC 2.7.1.11
   ATP + D-fructose 6-phosphate → ADP + D-fructose 1,6-bisphosphate + H+  (cytoplasm)
   Genes: ODQ68926.1
   Note: Included by getModelFromHomology

48. fructose-bisphosphatase (r_0449), EC 3.1.3.11
   D-fructose 1,6-bisphosphate + H2O → D-fructose 6-phosphate + phosphate  (cytoplasm)
   Genes: ODQ71522.1
   Note: Included by getModelFromHomology

49. hexokinase (D-glucose:ATP) (r_0534), EC 2.7.1.1, 2.7.1.2
   ATP + D-glucose → ADP + D-glucose 6-phosphate + H+  (cytoplasm)
   Genes: ODQ72957.1 or ODQ76220.1 or ODQ72957.1 or ODQ76220.1
   Note: Included by getModelFromHomology

50. phosphoglucomutase (r_0888), EC 5.4.2.2
   D-glucose 6-phosphate ⇌ D-glucose 1-phosphate  (cytoplasm)
   Genes: ODQ72706.1
   Note: Included by getModelFromHomology

51. hexokinase (D-mannose:ATP) (r_0535), EC 2.7.1.1
   ATP + D-mannose → ADP + D-mannose 6-phosphate + H+  (cytoplasm)
   Genes: ODQ72957.1 or ODQ76220.1 or ODQ72957.1 or ODQ76220.1
   Note: Included by getModelFromHomology

52. indole-3-pyruvate decarboxylase (r_0567), EC 4.1.1.-, 4.1.1.1, 4.1.1.43, 4.1.1.74
   H+ + indole-3-pyruvate → CO2 + indol-3-ylacetaldehyde  (cytoplasm)
   Genes: ODQ73413.1
   Note: Included by getModelFromHomology

53. aldehyde dehydrogenase (tryptophol, NAD) (r_0186), EC 1.1.1.-, 1.1.1.1, 1.1.1.284
   H+ + indol-3-ylacetaldehyde + NADH → NAD + tryptophol  (cytoplasm)
   Genes: ODQ68773.1 or ODQ69736.1 or ODQ69736.1 or ODQ73546.1
   Note: Included by getModelFromHomology

54. phosphoenolpyruvate carboxykinase (r_0884), EC 4.1.1.49
   ATP + oxaloacetate → ADP + CO2 + phosphoenolpyruvate  (cytoplasm)
   Genes: ODQ75488.1
   Note: Included by getModelFromHomology

55. phosphopentomutase (r_0907), EC 5.4.2.2, 5.4.2.7
   alpha-D-ribose 1-phosphate(2-) ⇌ ribose-5-phosphate  (cytoplasm)
   Genes: ODQ73134.1 or ODQ72706.1
   Note: Included by getModelFromHomology

56. pyruvate dehydrogenase (r_0961), EC 1.2.4.1, 1.8.1.4, 2.3.1.12
   CoA + NAD + pyruvate → acetyl-CoA + CO2 + NADH  (mitochondrion)
   Genes: ODQ70549.1 and ODQ74985.1 and ODQ76554.1 and ODQ71639.1 and ODQ75009.1
   Note: Included by getModelFromHomology

57. UDPglucose 4-epimerase (r_1070), EC 5.1.3.2, 5.1.3.3
   UDP-D-glucose ⇌ UDP-D-galactose  (cytoplasm)
   Genes: ODQ69622.1
   Note: Included by getModelFromHomology

58. glycine-cleavage complex (lipoamide) (r_0505), EC 1.2.4.2, 1.4.4.2, 1.8.1.4, 2.1.2.10, 2.3.1.61
   dihydrolipoamide + NAD → H+ + lipoamide + NADH  (mitochondrion)
   Genes: (ODQ72966.1 and ODQ76554.1 and ODQ74141.1) or (ODQ72966.1 and ODQ76554.1 and ODQ74141.1) or ODQ74141.1
   Note: Included by getModelFromHomology

59. oxoglutarate dehydrogenase (lipoamide) (r_0832), EC 1.2.4.2, 1.8.1.4, 2.3.1.61
   2-oxoglutarate + H+ + lipoamide → CO2 + S(8)-succinyldihydrolipoamide  (mitochondrion)
   Genes: ODQ72966.1 and ODQ76554.1 and ODQ74141.1
   Note: Included by getModelFromHomology

60. oxoglutarate dehydrogenase (dihydrolipoamide S-succinyltransferase) (r_0831), EC 1.2.4.2, 1.8.1.4, 2.3.1.61
   CoA + S(8)-succinyldihydrolipoamide → dihydrolipoamide + succinyl-CoA  (mitochondrion)
   Genes: ODQ72966.1 and ODQ76554.1 and ODQ74141.1
   Note: Included by getModelFromHomology

61. phosphofructokinase (s7p) (r_0887), EC 2.7.1.11
   ATP + sedoheptulose 7-phosphate → ADP + H+ + sedoheptulose 1,7-bisphosphate  (cytoplasm)
   Genes: ODQ68926.1
   Note: Included by getModelFromHomology

62. sedoheptulose bisphosphatase (r_2126), EC 3.1.3.37
   sedoheptulose 1,7-bisphosphate → phosphate + sedoheptulose 7-phosphate  (cytoplasm)
   Genes: ODQ74911.1
   Note: Included by getModelFromHomology